bin_19_unicycler (gzampieri/coco_paper): Transport
Organism: an organism or community that the file does not name
49 reactions and 28 genes.
The model file names no subsystems; reactions are grouped by the subsystem or pathway that their identifiers have in BiGG, VMH, KEGG or MetaCyc, so a group may be only a fragment of its pathway.

reaction | equation | compartment | EC | gene rule | PMID
5MTRt2: 5 Methylthio D ribose transport inout via proton symport | 5-Methylthio-D-ribose [extracellular space] + H+ [extracellular space] ⇌ 5-Methylthio-D-ribose [cytosol] + H+ [cytosol] | several | - | - | -
ADNt2: Adenosine transport in via proton symport | Adenosine [extracellular space] + H+ [extracellular space] → Adenosine [cytosol] + H+ [cytosol] | several | - | bin_19_unicycler__12_42 | -
ALAabc: L-alanine transport via ABC system | ATP [cytosol] + H2O [cytosol] + L-Alanine [extracellular space] → ADP [cytosol] + L-Alanine [cytosol] + H+ [cytosol] + Phosphate [cytosol] | several | - | bin_19_unicycler__19_22 | -
ARBt2r: L-arabinose transport via proton symport | L-Arabinose [extracellular space] + H+ [extracellular space] ⇌ L-Arabinose [cytosol] + H+ [cytosol] | several | - | - | -
ASPabc: L-aspartate transport via ABC system | ATP [cytosol] + H2O [cytosol] + L-Aspartate [extracellular space] → ADP [cytosol] + L-Aspartate [cytosol] + H+ [cytosol] + Phosphate [cytosol] | several | 3.6.3.21 | bin_19_unicycler__19_22 | -
CD2t4: Cadminum transport out via antiport | Cadmium [cytosol] + H+ [extracellular space] + Potassium [extracellular space] → H+ [cytosol] + Potassium [cytosol] + Cadmium [extracellular space] | several | - | bin_19_unicycler__34_14 | -
Cuabc: Copper transport via ABC system | ATP [cytosol] + H2O [cytosol] + Cu2+ [extracellular space] → ADP [cytosol] + Cu2+ [cytosol] + H+ [cytosol] + Phosphate [cytosol] | several | 3.6.3.4 | - | -
CYTDt2: Cytidine transport in via proton symport | Cytidine [extracellular space] + H+ [extracellular space] → Cytidine [cytosol] + H+ [cytosol] | several | - | bin_19_unicycler__12_42 | -
DDCAt2pp: Dodecanoate transport via proton symport | Dodecanoate (n-C12:0) [periplasm] + H+ [periplasm] → Dodecanoate (n-C12:0) [cytosol] + H+ [cytosol] | several | - | - | -
DIPEPabc15: Dipeptide transport via ABC system  cgly | ATP [cytosol] + H2O [cytosol] + Cys-Gly [extracellular space] → ADP [cytosol] + Cys-Gly [cytosol] + H+ [cytosol] + Phosphate [cytosol] | several | - | bin_19_unicycler__11_19 | -
FE2abc: Iron (II) transport via ABC system | ATP [cytosol] + H2O [cytosol] + Fe2+ [extracellular space] → ADP [cytosol] + Fe2+ [cytosol] + H+ [cytosol] + Phosphate [cytosol] | several | - | bin_19_unicycler__18_12 or bin_19_unicycler__4_37 | -
FE3t: Ferric iron uptake, plasma membrane | Fe3+ [extracellular space] → Fe3+ [cytosol] | several | - | - | -
FOLt: Folate transport via proton simport | H+ [extracellular space] + Folate [extracellular space] ⇌ H+ [cytosol] + Folate [cytosol] | several | - | - | -
GALt2: D galactose transport in via proton symport | D-Galactose [extracellular space] + H+ [extracellular space] → D-Galactose [cytosol] + H+ [cytosol] | several | - | bin_19_unicycler__24_11 | -
GALTpts: Galactitol transport via PEP:Pyr PTS | Phosphoenolpyruvate [cytosol] + Galactitol [extracellular space] → Galactitol 1-phosphate [cytosol] + Pyruvate [cytosol] | several | - | - | -
GLNabc: L-glutamine transport via ABC system | ATP [cytosol] + H2O [cytosol] + L-Glutamine [extracellular space] → ADP [cytosol] + L-Glutamine [cytosol] + H+ [cytosol] + Phosphate [cytosol] | several | 3.6.3.21 | bin_19_unicycler__19_22 or bin_19_unicycler__4_41 or bin_19_unicycler__8_19 | -
GLUabc: L-glutamate transport via ABC system | ATP [cytosol] + H2O [cytosol] + L-Glutamate [extracellular space] → ADP [cytosol] + L-Glutamate [cytosol] + H+ [cytosol] + Phosphate [cytosol] | several | 3.6.3.21 | bin_19_unicycler__19_22 or bin_19_unicycler__8_19 | -
HDCAt2pp: Hexadecanoate transport via proton symport | H+ [periplasm] + Hexadecanoate (n-C16:0) [periplasm] → H+ [cytosol] + Hexadecanoate (n-C16:0) [cytosol] | several | - | - | -
HISabc: L-histidine transport via ABC system | ATP [cytosol] + H2O [cytosol] + L-Histidine [extracellular space] → ADP [cytosol] + H+ [cytosol] + L-Histidine [cytosol] + Phosphate [cytosol] | several | 3.6.3.21 | - | -
ILEabc: L-isoleucine transport via ABC system | ATP [cytosol] + H2O [cytosol] + L-Isoleucine [extracellular space] → ADP [cytosol] + H+ [cytosol] + L-Isoleucine [cytosol] + Phosphate [cytosol] | several | - | bin_19_unicycler__19_22 | -
INSt2: Inosine transport in via proton symport | H+ [extracellular space] + Inosine [extracellular space] → H+ [cytosol] + Inosine [cytosol] | several | - | bin_19_unicycler__12_42 | -
INSTt2: Inositol transport in via proton symport | H+ [extracellular space] + Myo-Inositol [extracellular space] ⇌ H+ [cytosol] + Myo-Inositol [cytosol] | several | - | - | -
LEUabc: L-leucine transport via ABC system | ATP [cytosol] + H2O [cytosol] + L-Leucine [extracellular space] → ADP [cytosol] + H+ [cytosol] + L-Leucine [cytosol] + Phosphate [cytosol] | several | - | bin_19_unicycler__19_22 | -
MAN1Pt6: MAN1P transport inout via proton symport | H+ [extracellular space] + D-Mannose 1-phosphate [extracellular space] ⇌ H+ [cytosol] + D-Mannose 1-phosphate [cytosol] | several | - | - | -
METabc: L-methionine transport via ABC system | ATP [cytosol] + H2O [cytosol] + L-Methionine [extracellular space] → ADP [cytosol] + H+ [cytosol] + L-Methionine [cytosol] + Phosphate [cytosol] | several | - | bin_19_unicycler__19_22 or bin_19_unicycler__8_19 | -
METSabc: L methionine S oxide transport via ABC system | ATP [cytosol] + H2O [cytosol] + L Methionine S oxide [extracellular space] → ADP [cytosol] + H+ [cytosol] + Phosphate [cytosol] + L Methionine S oxide [cytosol] | several | - | bin_19_unicycler__19_22 or bin_19_unicycler__8_19 | -
METSRabc: L methionine R oxide transport via ABC system | ATP [cytosol] + H2O [cytosol] + L methionine R oxide [extracellular space] → ADP [cytosol] + H+ [cytosol] + Phosphate [cytosol] + L methionine R oxide [cytosol] | several | - | bin_19_unicycler__19_22 or bin_19_unicycler__8_19 | -
MGt5: Magnesium transport in/out via permease (no H+) | Magnesium [extracellular space] → Magnesium [cytosol] | several | - | bin_19_unicycler__39_4 or bin_19_unicycler__55_6 | -
MNabc: Manganese transport via ABC system | ATP [cytosol] + H2O [cytosol] + Mn2+ [extracellular space] → ADP [cytosol] + H+ [cytosol] + Mn2+ [cytosol] + Phosphate [cytosol] | several | 3.6.3.35 | bin_19_unicycler__15_34 | -
NADHNQR: NADH: quinone oxidoreductas, NQR-type | 4 H+ [cytosol] + Sodium [cytosol] + Nicotinamide adenine dinucleotide - reduced [cytosol] + Ubiquinone-8 [cytosol] → Nicotinamide adenine dinucleotide [cytosol] + Ubiquinol-8 [cytosol] + 3 H+ [periplasm] + Sodium [periplasm] | several | - | bin_19_unicycler__12_27 and bin_19_unicycler__12_28 and bin_19_unicycler__58_2 and bin_19_unicycler__58_3 and bin_19_unicycler__58_4 | -
NDH1_4pp: Active co2 transporter facilitator (periplasm) | 3 H+ [cytosol] + H2O [cytosol] + Nicotinamide adenine dinucleotide phosphate - reduced [cytosol] + CO2 [periplasm] + Plastoquinone [periplasm] → Bicarbonate [cytosol] + Nicotinamide adenine dinucleotide phosphate [cytosol] + 3 H+ [periplasm] + Plastoquinol [periplasm] | several | - | bin_19_unicycler__28_12 | -
NIabc: Nickel transport via ABC system | ATP [cytosol] + H2O [cytosol] + Nickel [extracellular space] → ADP [cytosol] + H+ [cytosol] + Nickel [cytosol] + Phosphate [cytosol] | several | 3.6.3.24 | bin_19_unicycler__11_2 or bin_19_unicycler__18_22 | -
OAO5t3pp: O-antigen unit (O5) translocase | H+ [periplasm] + Undecaprenyl diphosphate galactose-rhamnose-mannose-abequose-acetyl [cytosol] → H+ [cytosol] + Undecaprenyl diphosphate galactose-rhamnose-mannose-abequose-acetyl [periplasm] | several | - | - | -
OAO5t3ex: O-antigen unit (O5) translocase | Undecaprenyl diphosphate galactose-rhamnose-mannose-abequose-acetyl [periplasm] → Undecaprenyl diphosphate galactose-rhamnose-mannose-abequose-acetyl [extracellular space] | several | - | - | -
OCDCAt2pp: Octadecanoate transport via proton symport | H+ [periplasm] + Octadecanoate (n-C18:0) [periplasm] → H+ [cytosol] + Octadecanoate (n-C18:0) [cytosol] | several | - | - | -
OCDCEAt2pp: Octadecenoate transport via proton symport | H+ [periplasm] + Octadecenoate (n-C18:1) [periplasm] → H+ [cytosol] + Octadecenoate (n-C18:1) [cytosol] | several | - | - | -
PDIMAT: Pdima translocase | Phthiocerol dimycocerosate A (Mtb) [cytosol] → Phthiocerol dimycocerosate A (Mtb) [extracellular space] | several | - | - | -
PIabc: Phosphate transport via ABC system | ATP [cytosol] + H2O [cytosol] + Phosphate [extracellular space] → ADP [cytosol] + H+ [cytosol] + 2 Phosphate [cytosol] | several | 3.6.3.27 | bin_19_unicycler__19_22 | -
RNF: Ferredoxin:NAD oxidoreductase ( 2 protons traslocation) | 3 H+ [cytosol] + Nicotinamide adenine dinucleotide [cytosol] + Ferredoxin (reduced form 4:2) [cytosol] → Nicotinamide adenine dinucleotide - reduced [cytosol] + 2 H+ [extracellular space] + Ferredoxin (oxidized form 4:2) [cytosol] | several | - | bin_19_unicycler__6_10 and bin_19_unicycler__6_11 and bin_19_unicycler__6_12 and bin_19_unicycler__6_13 and bin_19_unicycler__6_14 and bin_19_unicycler__6_9 | -
SKMt2 | H+ [extracellular space] + Shikimate [extracellular space] ⇌ H+ [cytosol] + Shikimate [cytosol] | several | - | - | -
St: Sulfur diffusion | Sulfur [extracellular space] ⇌ Sulfur [cytosol] | several | - | none (spontaneous) | -
THMDt2: Thymidine transport in via proton symport | H+ [extracellular space] + Thymidine [extracellular space] → H+ [cytosol] + Thymidine [cytosol] | several | - | bin_19_unicycler__12_42 | -
TTDCAt2pp: Tetradecanoate transport via proton symport | H+ [periplasm] + Tetradecanoate (n-C14:0) [periplasm] → H+ [cytosol] + Tetradecanoate (n-C14:0) [cytosol] | several | - | - | -
VALabc: L-valine transport via ABC system | ATP [cytosol] + H2O [cytosol] + L-Valine [extracellular space] → ADP [cytosol] + H+ [cytosol] + Phosphate [cytosol] + L-Valine [cytosol] | several | - | bin_19_unicycler__19_22 | -
XYLabc: D-xylose transport via ABC system | ATP [cytosol] + H2O [cytosol] + D-Xylose [extracellular space] → ADP [cytosol] + H+ [cytosol] + Phosphate [cytosol] + D-Xylose [cytosol] | several | - | bin_19_unicycler__11_19 | -
ACTNabc: Acetoin transport via ABC system | ATP [cytosol] + H2O [cytosol] + R Acetoin [extracellular space] → ADP [cytosol] + H+ [cytosol] + Phosphate [cytosol] + R Acetoin [cytosol] | several | - | bin_19_unicycler__6_42 and bin_19_unicycler__8_33 | -
ACTNabc1: Acetoin efflux  via ABC system | ATP [cytosol] + H2O [cytosol] + R Acetoin [cytosol] → ADP [cytosol] + H+ [cytosol] + Phosphate [cytosol] + R Acetoin [extracellular space] | several | - | bin_19_unicycler__6_42 and bin_19_unicycler__8_33 | -
ZN2t4: Zinc transport out via antiport | Zinc [cytosol] + H+ [extracellular space] + Potassium [extracellular space] → H+ [cytosol] + Potassium [cytosol] + Zinc [extracellular space] | several | - | bin_19_unicycler__34_14 | -
ZNabc: Zinc transport via ABC system | ATP [cytosol] + H2O [cytosol] + Zinc [extracellular space] → ADP [cytosol] + H+ [cytosol] + Phosphate [cytosol] + Zinc [cytosol] | several | 3.6.3.5 | bin_19_unicycler__15_34 | -